Threonine and Homoserine Biosynthesis in Lactiplantibacillus plantarum WCFS1
Subsystem of Lactobacillus_plantarum_WCFS1_SEED_model (yw595/SEED), a genome-scale metabolic model of Lactiplantibacillus plantarum WCFS1. It holds 4 reactions and 7 genes.

reaction | equation | compartment | EC | gene rule | PMID
ATP:L-aspartate 4-phosphotransferase | ATP + L-Aspartate + H+ <=> ADP + 4-Phospho-L-aspartate | cytosol | 2.7.2.4 | (peg.1919) or (peg.822) | -
L-Aspartate-4-semialdehyde:NADP+ oxidoreductase (phosphorylating) | NADPH + 4-Phospho-L-aspartate => NADP + Phosphate + L-Aspartate4-semialdehyde | cytosol | 1.2.1.11 | (peg.1115) or (peg.2130) | -
L-Homoserine:NAD+ oxidoreductase | NAD + L-Homoserine <=> NADH + H+ + L-Aspartate4-semialdehyde | cytosol | 1.1.1.3 | (peg.2102) or (peg.479) | -
O-Phospho-L-homoserine phospho-lyase (adding water) | H2O + O-Phospho-L-homoserine => Phosphate + H+ + L-Threonine | cytosol | 4.2.99.2 | peg.2272 | -